iteration3_140601_iDMisotopomer_WTEColi_113C80_U13C20_01_OxicWtGlc (dmccloskey/SBaaS): Nucleotide Salvage Pathway
Organism: Escherichia coli str. K-12 substr. MG1655
117 reactions and 46 genes.

- ATP + AMP → 2 ADP in the cytosol. adenylate kinase (EC 2.7.4.3), encoded by adk [b0474].
- GTP + AMP → ADP + GDP in the cytosol. adentylate kinase (GTP) (EC 2.7.4.10, 2.7.4.4), encoded by adk [b0474].
- ATP → Diphosphate + cAMP in the cytosol. adenylate cyclase (EC 4.6.1.1), encoded by cyaA [b3806].
- H2O + cAMP → H+ + AMP in the cytosol. 3',5'-cyclic-nucleotide phosphodiesterase (EC 3.1.4.17, 3.1.4.53), encoded by dosP [b1489].
- H2O + AMP → Adenine + alpha-D-Ribose 5-phosphate in the cytosol. AMP nucleosidase (EC 3.2.2.4), encoded by amn [b1982].
- H2O + H+ + Adenine → Ammonium + Hypoxanthine in the cytosol. adenine deaminase (EC 3.5.4.2), encoded by adeD [b3665].
- Hypoxanthine + 5-Phospho-alpha-D-ribose 1-diphosphate → Diphosphate + IMP in the cytosol. hypoxanthine phosphoribosyltransferase (Hypoxanthine) (EC 2.4.2.8), encoded by gpt [b0238] or hpt [b0125].
- H2O + IMP → Phosphate + Inosine in the cytosol. 5'-nucleotidase (IMP) (EC 3.1.3.5, 3.1.3.99), encoded by umpG [b2744].
- ATP + Inosine → ADP + H+ + IMP in the cytosol. insosine kinase (EC 2.7.1.73), encoded by gsk [b0477].
- Phosphate + Inosine → Hypoxanthine + alpha-D-Ribose 1-phosphate in the cytosol. purine-nucleoside phosphorylase (Inosine) (EC 2.4.2.1, 2.4.2.15), encoded by xapA [b2407] or deoD [b4384].
- Hypoxanthine + alpha-D-Ribose 1-phosphate → Phosphate + Inosine in the cytosol. PUNP5_reverse, encoded by xapA [b2407] or deoD [b4384].
- Hypoxanthine + 2-Deoxy-D-ribose 1-phosphate → Phosphate + Deoxyinosine in the cytosol. PUNP6_reverse, encoded by xapA [b2407] or deoD [b4384].
- Phosphate + Deoxyinosine → Hypoxanthine + 2-Deoxy-D-ribose 1-phosphate in the cytosol. purine-nucleoside phosphorylase (Deoxyinosine) (EC 2.4.2.1, 2.4.2.4), encoded by xapA [b2407] or deoD [b4384].
- Uracil + 2-Deoxy-D-ribose 1-phosphate → Phosphate + Deoxyuridine in the cytosol. DURIPP_reverse, encoded by deoA [b4382] or deoD [b4384].
- ATP + Deoxyuridine → ADP + H+ + dUMP in the cytosol. deoxyuridine kinase (ATP:Deoxyuridine) (EC 2.7.1.145, 2.7.1.21), encoded by tdk [b1238].
- H2O + dUMP → Phosphate + Deoxyuridine in the cytosol. 5'-nucleotidase (dUMP) (EC 3.1.3.5, 3.1.3.89), encoded by yfbR [b2291] or umpG [b2744] or yjjG [b4374].
- Phosphate + Deoxyuridine → Uracil + 2-Deoxy-D-ribose 1-phosphate in the cytosol. deoxyuridine phosphorylase (EC 2.4.2.1, 2.4.2.2, 2.4.2.3), encoded by deoA [b4382] or deoD [b4384].
- Adenine + 2-Deoxy-D-ribose 1-phosphate → Phosphate + Deoxyadenosine in the cytosol. PUNP2_reverse, encoded by deoD [b4384].
- H2O + H+ + Deoxyadenosine → Ammonium + Deoxyinosine in the cytosol. Deoxyadenosine deaminase (EC 3.5.4.4), encoded by add [b1623].
- Phosphate + Deoxyadenosine → Adenine + 2-Deoxy-D-ribose 1-phosphate in the cytosol. purine-nucleoside phosphorylase (Deoxyadenosine) (EC 2.4.2.1), encoded by deoD [b4384].
- 2-Deoxy-D-ribose 1-phosphate + Guanine → Phosphate + Deoxyguanosine in the cytosol. PUNP4_reverse, encoded by xapA [b2407] or deoD [b4384].
- Phosphate + Deoxyguanosine → 2-Deoxy-D-ribose 1-phosphate + Guanine in the cytosol. purine-nucleoside phosphorylase (Deoxyguanosine) (EC 2.4.2.1, 2.4.2.4), encoded by xapA [b2407] or deoD [b4384].
- 2-Deoxy-D-ribose 1-phosphate + Thymine → Phosphate + Thymidine in the cytosol. TMDPP_reverse, encoded by deoA [b4382].
- ATP + Thymidine → ADP + H+ + dTMP in the cytosol. thymidine kinase (ATP:thymidine) (EC 2.7.1.145, 2.7.1.21), encoded by tdk [b1238].
- ATP + dTMP → ADP + dTDP in the cytosol. dTMP kinase (EC 2.7.4.12, 2.7.4.13, 2.7.4.9), encoded by tmk [b1098].
- ATP + dTDP → dTTP + ADP in the cytosol. nucleoside-diphosphate kinase (ATP:dTDP) (EC 2.7.4.6), encoded by adk [b0474] or ndk [b2518].
- dTTP + H2O → Diphosphate + H+ + dTMP in the cytosol. Nucleoside triphosphate pyrophosphorylase (dttp) (EC 3.6.1.19, 3.6.1.9), encoded by mazG [b2781] or nudI [b2251].
- H2O + dTMP → Phosphate + Thymidine in the cytosol. 5'-nucleotidase (dTMP) (EC 3.1.3.35, 3.1.3.5, 3.1.3.89), encoded by yfbR [b2291] or umpG [b2744] or yjjG [b4374].
- Phosphate + Thymidine → 2-Deoxy-D-ribose 1-phosphate + Thymine in the cytosol. thymidine phosphorylase (EC 2.4.2.2, 2.4.2.4), encoded by deoA [b4382].
- dTTP + ADP → ATP + dTDP in the cytosol. NDPK4_reverse, encoded by adk [b0474] or ndk [b2518].
- ADP + dTDP → ATP + dTMP in the cytosol. DTMPK_reverse, encoded by tmk [b1098].
- 5-Phospho-alpha-D-ribose 1-diphosphate + Guanine → Diphosphate + GMP in the cytosol. guanine phosphoribosyltransferase (EC 2.4.2.22, 2.4.2.7, 2.4.2.8), encoded by gpt [b0238] or hpt [b0125].
- ATP + GMP → ADP + GDP in the cytosol. guanylate kinase (GMP:ATP) (EC 2.7.4.8), encoded by gmk [b3648].
- H2O + GMP → Phosphate + Guanosine in the cytosol. 5'-nucleotidase (GMP) (EC 3.1.3.5), encoded by umpG [b2744].
- ATP + Guanosine → ADP + H+ + GMP in the cytosol. guanosine kinase (EC 2.7.1.73), encoded by gsk [b0477].
- Phosphate + Guanosine → Guanine + alpha-D-Ribose 1-phosphate in the cytosol. purine-nucleoside phosphorylase (Guanosine) (EC 2.4.2.1, 2.4.2.15), encoded by xapA [b2407] or deoD [b4384].
- Guanine + alpha-D-Ribose 1-phosphate → Phosphate + Guanosine in the cytosol. PUNP3_reverse, encoded by xapA [b2407] or deoD [b4384].
- Adenine + alpha-D-Ribose 1-phosphate → Phosphate + Adenosine in the cytosol. PUNP1_reverse, encoded by deoD [b4384].
- H2O + H+ + Adenosine → Ammonium + Inosine in the cytosol. Adenosine deaminase (EC 3.5.4.4), encoded by add [b1623].
- ATP + Adenosine → ADP + H+ + AMP in the cytosol. adenosine kinase (EC 2.7.1.20, 2.7.1.74), encoded by adk [b0474].
- Phosphate + Adenosine → Adenine + alpha-D-Ribose 1-phosphate in the cytosol. purine-nucleoside phosphorylase (Adenosine) (EC 2.4.2.1), encoded by deoD [b4384].
- Adenine + 5-Phospho-alpha-D-ribose 1-diphosphate → Diphosphate + AMP in the cytosol. adenine phosphoribosyltransferase (EC 2.4.2.7, 2.4.2.8), encoded by apt [b0469].
- alpha-D-Ribose 1-phosphate + Xanthine → Phosphate + Xanthosine in the cytosol. PUNP7_reverse, encoded by xapA [b2407].
- Phosphate + Xanthosine → alpha-D-Ribose 1-phosphate + Xanthine in the cytosol. purine-nucleoside phosphorylase (Xanthosine) (EC 2.4.2.-, 2.4.2.1), encoded by xapA [b2407].
- Uracil + alpha-D-Ribose 1-phosphate → Phosphate + Uridine in the cytosol. PYNP2r_reverse, encoded by udp [b3831].
- Phosphate + Uridine → Uracil + alpha-D-Ribose 1-phosphate in the cytosol. pyrimidine-nucleoside phosphorylase (uracil) (EC 2.4.2.2, 2.4.2.3), encoded by udp [b3831].
- 5-Phospho-alpha-D-ribose 1-diphosphate + Uracil → Diphosphate + UMP in the cytosol. uracil phosphoribosyltransferase (EC 2.4.2.9), encoded by upp [b2498].
- H2O + UMP → Phosphate + Uridine in the cytosol. 5'-nucleotidase (UMP) (EC 3.1.3.5), encoded by umpG [b2744] or yjjG [b4374].
- GTP + Uridine → H+ + GDP + UMP in the cytosol. uridine kinase (GTP:Uridine) (EC 2.7.1.48), encoded by udk [b2066].
- ATP + UMP → ADP + UDP in the cytosol. UMP kinase (EC 2.7.4.14, 2.7.4.22, 2.7.4.4), encoded by cmk [b0910] or pyrH [b0171].
- NADH + H+ + Uracil → NAD+ + 5,6-dihydrouracil in the cytosol. DURADx_reverse, encoded by preA [b2147] and preT [b2146].
- NAD+ + 5,6-dihydrouracil → NADH + H+ + Uracil in the cytosol. dihydrouracil dehydrogenase (NAD) (EC 1.3.1.1), encoded by preA [b2147] and preT [b2146].
- 5-Phospho-alpha-D-ribose 1-diphosphate + Xanthine → Diphosphate + Xanthosine 5'-phosphate in the cytosol. xanthine phosphoribosyltransferase (EC 2.4.2.22, 2.4.2.8), encoded by gpt [b0238].
- H2O + Xanthosine 5'-phosphate → Phosphate + Xanthosine in the cytosol. 5'-nucleotidase (XMP) (EC 3.1.3.5), encoded by umpG [b2744].
- 5,10-Methylenetetrahydrofolate + dUMP → 7,8-Dihydrofolate + dTMP in the cytosol. thymidylate synthase (EC 2.1.1.45), encoded by thyA [b2827].
- 2 ATP + H+ → Diphosphate + P1,P4-Bis(5'-adenosyl) tetraphosphate in the cytosol. Ap4A synthetase (EC 2.7.7), encoded by lysU [b4129].
- H2O + P1,P4-Bis(5'-adenosyl) tetraphosphate → 2 ADP + 2 H+ in the cytosol. Ap4A hydrolase (EC 3.6.1.41), encoded by apaH [b0049].
- ATP + H2O + H+ → Ammonium + ITP in the cytosol. ATP amine hydrolysis (spontaneous) (EC 3.5.4.17, 3.5.4.18), spontaneous (no gene).
- AMP + ITP → ADP + IDP in the cytosol. adentylate kinase (ITP), encoded by adk [b0474].
- ADP + IDP → AMP + ITP in the cytosol. ADK4_reverse, encoded by adk [b0474].
- H2O + ITP → Phosphate + H+ + IDP in the cytosol. nucleoside-triphosphatase (ITP) (EC 3.6.1, 3.6.1.5), encoded by rsgA [b4161] or yjjX [b4394].
- H2O + ITP → Diphosphate + H+ + IMP in the cytosol. Nucleoside triphosphate pyrophosphorylase (itp) (EC 3.6.1.-, 3.6.1.8, 3.6.1.9), encoded by rdgB [b2954].
- H2O + CMP → alpha-D-Ribose 5-phosphate + Cytosine in the cytosol. CMP nucleosidase (EC 3.2.2.10), no gene assigned.
- H2O + H+ + Cytosine → Ammonium + Uracil in the cytosol. Cytosine deaminase (EC 3.5.4.1), encoded by codA [b0337].
- ATP + CMP → ADP + CDP in the cytosol. cytidylate kinase (CMP) (EC 2.7.4.14, 2.7.4.25), encoded by cmk [b0910].
- ATP + CDP → CTP + ADP in the cytosol. nucleoside-diphosphate kinase (ATP:CDP) (EC 2.7.4.6), encoded by ndk [b2518] or adk [b0474].
- CTP + H2O → Phosphate + H+ + CDP in the cytosol. nucleoside-triphosphatase (CTP) (EC 3.6.1.15, 3.6.1.5), encoded by rsgA [b4161].
- CDP + Reduced thioredoxin → H2O + dCDP + Oxidized thioredoxin in the cytosol. ribonucleoside-diphosphate reductase (CDP) (EC 1.17.4.1), encoded by ((nrdA [b2234] and nrdB [b2235]) and trxA [b3781]) or ((nrdA [b2234] and nrdB [b2235]) and trxC [b2582]).
- ATP + dCDP → ADP + dCTP in the cytosol. nucleoside-diphosphate kinase (ATP:dCDP) (EC 2.7.4.6), encoded by adk [b0474] or ndk [b2518].
- H2O + dCTP → Diphosphate + H+ + dCMP in the cytosol. Nucleoside triphosphate pyrophosphorylase (dctp) (EC 3.6.1.12, 3.6.1.65, 3.6.1.9), encoded by mazG [b2781] or nudI [b2251] or nudG [b1759].
- ATP + dCMP → ADP + dCDP in the cytosol. cytidylate kinase (dCMP) (EC 2.7.4.13, 2.7.4.14, 2.7.4.25), encoded by cmk [b0910].
- ADP + dCDP → ATP + dCMP in the cytosol. CYTK2_reverse, encoded by cmk [b0910].
- H2O + dCMP → Phosphate + Deoxycytidine in the cytosol. 5'-nucleotidase (dCMP) (EC 3.1.3.5, 3.1.3.89), encoded by umpG [b2744] or yfbR [b2291].
- H2O + H+ + Deoxycytidine → Ammonium + Deoxyuridine in the cytosol. deoxycytidine deaminase (EC 3.5.4.5), encoded by cdd [b2143].
- ADP + dCTP → ATP + dCDP in the cytosol. NDPK7_reverse, encoded by adk [b0474] or ndk [b2518].
- ADP + CDP → ATP + CMP in the cytosol. CYTK1_reverse, encoded by cmk [b0910].
- CTP + H2O → Diphosphate + H+ + CMP in the cytosol. Nucleoside triphosphate pyrophosphorylase (ctp) (EC 3.6.1.65, 3.6.1.8, 3.6.1.9), encoded by nudG [b1759] or mazG [b2781].
- CTP + ADP → ATP + CDP in the cytosol. NDPK3_reverse, encoded by ndk [b2518] or adk [b0474].
- GTP → Diphosphate + 3',5'-Cyclic GMP in the cytosol. guanylate cyclase (EC 4.6.1.1, 4.6.1.2), no gene assigned.
- H2O + 3',5'-Cyclic GMP → H+ + GMP in the cytosol. 3',5'-cyclic-nucleotide phosphodiesterase (EC 3.1.4.17, 3.1.4.35), encoded by dosP [b1489].
- ATP + GDP → ADP + GTP in the cytosol. nucleoside-diphosphate kinase (ATP:GDP) (EC 2.7.4.6), encoded by adk [b0474] or ndk [b2518].
- ATP + UDP → ADP + UTP in the cytosol. nucleoside-diphosphate kinase (ATP:UDP) (EC 2.7.4.6), encoded by adk [b0474] or ndk [b2518].
- H2O + UTP → Diphosphate + H+ + UMP in the cytosol. Nucleoside triphosphate pyrophosphorylase (utp) (EC 3.6.1.8, 3.6.1.9), encoded by mazG [b2781].
- ADP + UTP → ATP + UDP in the cytosol. NDPK2_reverse, encoded by adk [b0474] or ndk [b2518].
- H2O + CMP → Phosphate + Cytidine in the cytosol. 5'-nucleotidase (CMP) (EC 3.1.3.5, 3.1.3.91), encoded by umpG [b2744].
- H2O + H+ + Cytidine → Ammonium + Uridine in the cytosol. cytidine deaminase (EC 3.5.4.5), encoded by cdd [b2143].
- GTP + Cytidine → H+ + GDP + CMP in the cytosol. cytidine kinase (GTP) (EC 2.7.1.213, 2.7.1.48), encoded by udk [b2066].
- H2O + AMP → Phosphate + Adenosine in the cytosol. 5'-nucleotidase (AMP) (EC 3.1.3.5), encoded by umpG [b2744].
- ATP + H2O → ADP + Phosphate + H+ in the cytosol. nucleoside-triphosphatase (ATP) (EC 3.6.1.15, 3.6.1.3, 3.6.1.5), encoded by hscC [b0650] or rsgA [b4161].
- H2O + GTP → Phosphate + H+ + GDP in the cytosol. nucleoside-triphosphatase (GTP) (EC 3.6.1.15, 3.6.1.5, 3.6.5.1), encoded by rsgA [b4161].
- H2O + GTP → Diphosphate + H+ + GMP in the cytosol. Nucleoside triphosphate pyrophosphorylase (gtp) (EC 3.6.1.-, 3.6.1.8, 3.6.1.9), encoded by mutT [b0099] or mazG [b2781].
- ATP + H2O → Diphosphate + H+ + AMP in the cytosol. Nucleoside triphosphate pyrophosphorylase (atp) (EC 3.6.1.8, 3.6.1.9), encoded by mazG [b2781].
- H2O + GTP → Guanosine + Inorganic triphosphate in the cytosol. Nucleoside triphosphate tripolyhydrolase, encoded by dgt [b0160].
- ADP + Reduced thioredoxin → H2O + dADP + Oxidized thioredoxin in the cytosol. ribonucleoside-diphosphate reductase (ADP) (EC 1.17.4.1), encoded by ((nrdA [b2234] and nrdB [b2235]) and trxC [b2582]) or ((nrdA [b2234] and nrdB [b2235]) and trxA [b3781]).
- ATP + dADP → ADP + dATP in the cytosol. nucleoside-diphosphate kinase (ATP:dADP) (EC 2.7.4.6), encoded by adk [b0474] or ndk [b2518].
- H2O + dATP + H+ → Ammonium + dITP in the cytosol. dATP amine hydrolysis (spontaneous), spontaneous (no gene).
- H2O + dITP → Diphosphate + H+ + dIMP in the cytosol. Nucleoside triphosphate pyrophosphorylase (ditp) (EC 3.6.1.-, 3.6.1.66), encoded by rdgB [b2954].
- H2O + dIMP → Phosphate + Deoxyinosine in the cytosol. 5'-nucleotidase (dIMP), encoded by yfbR [b2291] or umpG [b2744].
- H2O + dATP → Diphosphate + H+ + dAMP in the cytosol. Nucleoside triphosphate pyrophosphorylase (datp) (EC 3.6.1.19, 3.6.1.9), encoded by mazG [b2781] or nudB [b1865].
- ATP + dAMP → ADP + dADP in the cytosol. deoxyadenylate kinase (EC 2.7.4.11, 2.7.4.13, 2.7.4.3), encoded by adk [b0474].
- ADP + dADP → ATP + dAMP in the cytosol. DADK_reverse, encoded by adk [b0474].
- H2O + dAMP → Phosphate + Deoxyadenosine in the cytosol. 5'-nucleotidase (dAMP) (EC 3.1.3.5, 3.1.3.89), encoded by yfbR [b2291] or umpG [b2744].
- ADP + dATP → ATP + dADP in the cytosol. NDPK8_reverse, encoded by adk [b0474] or ndk [b2518].
- GDP + Reduced thioredoxin → H2O + dGDP + Oxidized thioredoxin in the cytosol. ribonucleoside-diphosphate reductase (GDP) (EC 1.17.4.1), encoded by ((nrdA [b2234] and nrdB [b2235]) and trxA [b3781]) or ((nrdA [b2234] and nrdB [b2235]) and trxC [b2582]).
- ATP + dGDP → ADP + dGTP in the cytosol. nucleoside-diphosphate kinase (ATP:dGDP) (EC 2.7.4.6), encoded by adk [b0474] or ndk [b2518].
- H2O + dGTP → Diphosphate + H+ + dGMP in the cytosol. Nucleoside triphosphate pyrophosphorylase (dgtp) (EC 3.6.1.-, 3.6.1.19, 3.6.1.9), encoded by mutT [b0099] or mazG [b2781].
- ATP + dGMP → ADP + dGDP in the cytosol. deoxyguanylate kinase (dGMP:ATP) (EC 2.7.4.12, 2.7.4.13, 2.7.4.8), encoded by gmk [b3648].
- ADP + dGDP → ATP + dGMP in the cytosol. DGK1_reverse, encoded by gmk [b3648].
- H2O + dGMP → Phosphate + Deoxyguanosine in the cytosol. 5'-nucleotidase (dGMP) (EC 3.1.3.5, 3.1.3.89), encoded by yfbR [b2291] or umpG [b2744].
- H2O + dGTP → Deoxyguanosine + Inorganic triphosphate in the cytosol. Nucleoside triphosphate tripolyhydrolase (EC 3.1.5.1), encoded by dgt [b0160].
- ADP + dGTP → ATP + dGDP in the cytosol. NDPK5_reverse, encoded by adk [b0474] or ndk [b2518].
- 2 ADP → ATP + AMP in the cytosol. ADK1_reverse, encoded by adk [b0474].
- ADP + GDP → GTP + AMP in the cytosol. ADK3_reverse, encoded by adk [b0474].
- ADP + GDP → ATP + GMP in the cytosol. GK1_reverse, encoded by gmk [b3648].
- ADP + GTP → ATP + GDP in the cytosol. NDPK1_reverse, encoded by adk [b0474] or ndk [b2518].
- ADP + UDP → ATP + UMP in the cytosol. UMPK_reverse, encoded by cmk [b0910] or pyrH [b0171].
- ATP + Reduced thioredoxin + UDP → Diphosphate + ADP + H+ + dUMP + Oxidized thioredoxin in the cytosol. udp_to_dump_aerobic, no gene assigned.

Genes: add, adeD, adk, cyaA, apt, amn, apaH, lysU, codA, cdd, udk, cmk, gmk, tmk, preA, preT, tdk, deoA, deoD, gsk, gpt, hpt, ndk, yfbR, umpG, yjjG, hscC, rsgA, yjjX, mutT, mazG, rdgB, nudI, nudG, nudB, dgt, dosP, xapA, udp, nrdA, nrdB, trxC, trxA, thyA, pyrH, upp